molybdenum cofactor biosynthesis in Capsella grandiflora
Subsystem of Capsella_grandiflora_SEED_model (dengxiao01/model_contorl), a genome-scale metabolic model of Capsella grandiflora. It holds 3 reactions and 2 genes.
The model file names no subsystems; reactions are grouped by the subsystem or pathway that their identifiers have in BiGG, VMH, KEGG or MetaCyc, so a group may be only a fragment of its pathway.

1. IscS (rxn26037_c0), EC 2.8.1.7
   L-Cysteine + -Cys- <-> L-Alanine + 3-disulfanylalanine residue  (cytosol_0)
   Genes: Cagra.0917s0013.1

2. IscS (rxn26037_d0), EC 2.8.1.7
   L-Cysteine + -Cys- <-> L-Alanine + 3-disulfanylalanine residue  (stroma_0)
   Genes: Cagra.4395s0039.1

3. IscS (rxn26037_m0), EC 2.8.1.7
   L-Cysteine + -Cys- <-> L-Alanine + 3-disulfanylalanine residue  (mitochondria_0)
   Genes: Cagra.0917s0013.1